One subsystem of Model Exported from COBRA Toolbox (emilpaulitz/PCM), a genome-scale metabolic model of Arabidopsis thaliana: 19 reactions and 90 genes.

1. (S)-Malate:NADP+ oxidoreductase(oxaloacetate-decarboxylating), EC 1.1.1.40
   NADP+ + Malate → NADPH + CO2, carbon dioxide + Pyruvate  (chloroplast)
   Genes: NADP-ME4 or lcl_NC_003070.9_prot_NP_178093.1_12370

2. ATP:pyruvate,phosphate phosphotransferase, EC 2.7.9.1
   Adenosine 5-triphosphate + Orthophosphate + Pyruvate → Diphosphate, Pyrophosphate + Adenosine 5-monophosphate + Phosphoenolpyruvate + H+, proton  (chloroplast)
   Genes: lcl_NC_003075.7_prot_NP_001031647.1_2537 or lcl_NC_003075.7_prot_NP_001078395.1_2533 or lcl_NC_003075.7_prot_NP_001078396.1_2531 or lcl_NC_003075.7_prot_NP_001118987.1_2532 or lcl_NC_003075.7_prot_NP_001328869.1_2536 or lcl_NC_003075.7_prot_NP_193288.2_2535 or lcl_NC_003075.7_prot_NP_849391.2_2534

3. (S)-malate:NADP+ oxidoreductase, EC 1.1.1.82
   NADP+ + Malate ⇌ NADPH + Oxaloacetate + H+, proton  (chloroplast)
   Genes: AT5G58330 or lcl_NC_003076.8_prot_NP_568875.2_9173 or lcl_NC_003076.8_prot_NP_851214.1_9174 or lcl_NC_003076.8_prot_NP_974958.1_9175

4. L-Aspartate:2-oxoglutarate aminotransferase, EC 2.6.1.1
   alpha-Ketoglutarate, 2-Oxoglutarate + Aspartate ⇌ Glutamate + Oxaloacetate  (chloroplast)
   Genes: AAT or ASP5 or lcl_NC_003071.7_prot_NP_001031394.1_2571 or lcl_NC_003071.7_prot_NP_565529.1_2570 or lcl_NC_003071.7_prot_NP_850022.1_2572 or lcl_NC_003075.7_prot_NP_001031767.1_5843 or lcl_NC_003075.7_prot_NP_001190885.1_5846 or lcl_NC_003075.7_prot_NP_194927.1_5844 or lcl_NC_003075.7_prot_NP_849483.1_5845

5. L-alanine:2-oxoglutarate aminotransferase, EC 2.6.1.2
   alpha-Ketoglutarate, 2-Oxoglutarate + L-Alanine ⇌ Pyruvate + Glutamate  (chloroplast)
   Genes: lcl_NC_003070.9_prot_NP_001031083.1_4394 or lcl_NC_003070.9_prot_NP_001031262.1_10741 or lcl_NC_003070.9_prot_NP_001031263.1_10742 or lcl_NC_003070.9_prot_NP_001077811.1_11022 or lcl_NC_003070.9_prot_NP_001185380.1_11020 or lcl_NC_003070.9_prot_NP_173173.3_3318 or lcl_NC_003070.9_prot_NP_177215.1_10739 or lcl_NC_003070.9_prot_NP_564192.2_4393 or lcl_NC_003070.9_prot_NP_565040.2_11021 or lcl_NC_003070.9_prot_NP_974122.1_10740

6. D-glyceraldehyde-3-phosphate:NAD+ oxidoreductase (phosphorylating), EC 1.2.1.12, 1.2.1.59
   NAD+ + Orthophosphate + Glyceraldehyde 3-phosphate ⇌ NADH + H+, proton + 3-Phospho-D-glyceroyl phosphate  (chloroplast)
   Genes: GAPCP-2 or GAPCP-1 or lcl_NC_003070.9_prot_NP_173080.1_3112 or lcl_NC_003070.9_prot_NP_178071.1_12306

7. D-glyceraldehyde-3-phosphate:NADP+ oxidoreductase (phosphorylating), EC 1.2.1.13, 1.2.1.59
   NADPH + H+, proton + 3-Phospho-D-glyceroyl phosphate → NADP+ + Orthophosphate + Glyceraldehyde 3-phosphate  (chloroplast)
   Genes: ((lcl_NC_003070.9_prot_NP_001077529.1_2478 or lcl_NC_003070.9_prot_NP_001117276.1_2476 or lcl_NC_003070.9_prot_NP_001184977.1_2477 or lcl_NC_003070.9_prot_NP_001321059.1_2474 or lcl_NC_003070.9_prot_NP_172750.1_2475 or lcl_NC_003074.8_prot_NP_566796.2_4959) and (lcl_NC_003070.9_prot_NP_001077529.1_2478 or lcl_NC_003070.9_prot_NP_174996.1_6476 or lcl_NC_003074.8_prot_NP_566796.2_4959)) or ((lcl_NC_003070.9_prot_NP_001077529.1_2478 or lcl_NC_003070.9_prot_NP_174996.1_6476 or lcl_NC_003074.8_prot_NP_566796.2_4959) and (lcl_NC_003070.9_prot_NP_001077529.1_2478 or lcl_NC_003070.9_prot_NP_001117276.1_2476 or lcl_NC_003070.9_prot_NP_001184977.1_2477 or lcl_NC_003070.9_prot_NP_001321059.1_2474 or lcl_NC_003070.9_prot_NP_172750.1_2475 or lcl_NC_003074.8_prot_NP_566796.2_4959))

8. D-glyceraldehyde-3-phosphate aldose-ketose-isomerase, EC 5.3.1.1
   Glyceraldehyde 3-phosphate ⇌ Dihydroxyacetone phosphate  (chloroplast)
   Genes: TIM or lcl_NC_003071.7_prot_NP_001077931.1_2369 or lcl_NC_003071.7_prot_NP_001323967.1_2370 or lcl_NC_003071.7_prot_NP_179713.1_2371

9. D-fructose-1,6-bisphosphate D-glyceraldehyde-3-phosphate-lyase (glycerone-phosphate-forming), EC 4.1.2.13
   Fructose 1,6-bisphosphate ⇌ 4 H+, proton + Dihydroxyacetone phosphate + Glyceraldehyde 3-phosphate  (chloroplast)
   Genes: PDE345 or FBA1 or FBA2 or lcl_NC_003071.7_prot_NP_001031386.1_2411 or lcl_NC_003071.7_prot_NP_001031387.1_2409 or lcl_NC_003071.7_prot_NP_178224.1_24 or lcl_NC_003071.7_prot_NP_565508.1_2410 or lcl_NC_003075.7_prot_NP_568049.1_7217 or lcl_NC_003075.7_prot_NP_974710.1_7218

10. D-Fructose 6-phosphate:D-glyceraldehyde-3-phosphate glycolaldehyde transferase, EC 2.2.1.1
   D-Fructose 6-phosphate + Glyceraldehyde 3-phosphate ⇌ 2 H+, proton + Xylulose 5-phosphate + Erythrose 4-phosphate  (chloroplast)
   Genes: AT2G45290 or AT3G60750 or lcl_NC_003071.7_prot_NP_001324258.1_7017 or lcl_NC_003071.7_prot_NP_566041.2_7018 or lcl_NC_003074.8_prot_NP_001190145.1_8944 or lcl_NC_003074.8_prot_NP_567103.1_8943

11. D-xylulose-5-phosphate:thiamin diphosphate glycolaldehydetransferase;, EC 2.2.1.1
   ThPP, Thiamine pyrophosphate + 2 H+, proton + Xylulose 5-phosphate ⇌ Glyceraldehyde 3-phosphate + alpha,beta-Dihydroxyethyl-TPP  (chloroplast)
   Genes: AT2G45290 or AT3G60750 or lcl_NC_003071.7_prot_NP_001324258.1_7017 or lcl_NC_003071.7_prot_NP_566041.2_7018 or lcl_NC_003074.8_prot_NP_001190145.1_8944 or lcl_NC_003074.8_prot_NP_567103.1_8943

12. D-sedoheptulose-7-phosphate:thiamin diphosphate glycolaldehydetransferase, EC 2.2.1.1
   ThPP, Thiamine pyrophosphate + 2 H+, proton + Sedoheptulose 7-phosphate ⇌ D-Ribose 5-phosphate + alpha,beta-Dihydroxyethyl-TPP  (chloroplast)
   Genes: AT2G45290 or AT3G60750 or lcl_NC_003071.7_prot_NP_001324258.1_7017 or lcl_NC_003071.7_prot_NP_566041.2_7018 or lcl_NC_003074.8_prot_NP_001190145.1_8944 or lcl_NC_003074.8_prot_NP_567103.1_8943

13. D-ribose-5-phosphate aldose-ketose-isomerase, EC 5.3.1.6
   D-Ribose 5-phosphate ⇌ Ribulose 5-phosphate  (chloroplast)
   Genes: EMB3119 or AT5G44520 or lcl_NC_003074.8_prot_NP_187130.1_750 or lcl_NC_003076.8_prot_NP_001331391.1_6588 or lcl_NC_003076.8_prot_NP_199265.1_6589

14. Ru5P kinase, EC 2.7.1.19
   Adenosine 5-triphosphate + Ribulose 5-phosphate → Adenosine 5-diphosphate + H+, proton + Ribulose 1,5-bisphosphate  (chloroplast)
   Genes: PRK or lcl_NC_003070.9_prot_NP_174486.1_5798
   KEGG R01523

15. ATP:3-phospho-D-glycerate 1-phosphotransferase, EC 2.7.2.3
   Adenosine 5-triphosphate + 3-Phosphoglycerate ⇌ Adenosine 5-diphosphate + 3-Phospho-D-glyceroyl phosphate  (chloroplast)
   Genes: AT1G56190 or PGK1 or lcl_NC_003070.9_prot_NP_001117503.1_8397 or lcl_NC_003070.9_prot_NP_176015.1_8396 or lcl_NC_003070.9_prot_NP_178073.1_12308 or lcl_NC_003070.9_prot_NP_849907.1_12309 or lcl_NC_003074.8_prot_NP_187884.1_2288

16. RuBisCO, EC 4.1.1.39
   H2O, water + CO2, carbon dioxide + Ribulose 1,5-bisphosphate → 2 H+, proton + 2 3-Phosphoglycerate + rubisco carboxylation/oxygenation constraint  (chloroplast)
   Genes: (lcl_NC_000932.1_prot_NP_051067.1_30 and (lcl_NC_003070.9_prot_NP_176880.1_10082 or lcl_NC_003070.9_prot_NP_974098.1_10083 or lcl_NC_003076.8_prot_NP_001031981.1_5503 or lcl_NC_003076.8_prot_NP_001119331.1_5505 or lcl_NC_003076.8_prot_NP_001318696.1_5507 or lcl_NC_003076.8_prot_NP_198657.1_5504 or lcl_NC_003076.8_prot_NP_198658.1_5506 or lcl_NC_003076.8_prot_NP_198659.1_5508)) or (lcl_NC_000932.1_prot_NP_051067.1_30 and (lcl_NC_003070.9_prot_NP_176880.1_10082 or lcl_NC_003070.9_prot_NP_974098.1_10083 or lcl_NC_003076.8_prot_NP_001031981.1_5503 or lcl_NC_003076.8_prot_NP_001119331.1_5505 or lcl_NC_003076.8_prot_NP_001318696.1_5507 or lcl_NC_003076.8_prot_NP_198657.1_5504 or lcl_NC_003076.8_prot_NP_198658.1_5506 or lcl_NC_003076.8_prot_NP_198659.1_5508)) or (lcl_NC_000932.1_prot_NP_051067.1_30 and (lcl_NC_003070.9_prot_NP_176880.1_10082 or lcl_NC_003070.9_prot_NP_974098.1_10083 or lcl_NC_003076.8_prot_NP_001031981.1_5503 or lcl_NC_003076.8_prot_NP_001119331.1_5505 or lcl_NC_003076.8_prot_NP_001318696.1_5507 or lcl_NC_003076.8_prot_NP_198657.1_5504 or lcl_NC_003076.8_prot_NP_198658.1_5506 or lcl_NC_003076.8_prot_NP_198659.1_5508)) or (lcl_NC_000932.1_prot_NP_051067.1_30 and (lcl_NC_003070.9_prot_NP_176880.1_10082 or lcl_NC_003070.9_prot_NP_974098.1_10083 or lcl_NC_003076.8_prot_NP_001031981.1_5503 or lcl_NC_003076.8_prot_NP_001119331.1_5505 or lcl_NC_003076.8_prot_NP_001318696.1_5507 or lcl_NC_003076.8_prot_NP_198657.1_5504 or lcl_NC_003076.8_prot_NP_198658.1_5506 or lcl_NC_003076.8_prot_NP_198659.1_5508))
   KEGG R00024

17. sedoheptulose 1,7-bisphosphate D-glyceraldehyde-3-phosphate-lyase, EC 4.1.2.13
   Sedoheptulose 1,7-bisphosphate ⇌ Dihydroxyacetone phosphate + Erythrose 4-phosphate  (chloroplast)
   Genes: PDE345 or FBA1 or FBA2 or lcl_NC_003071.7_prot_NP_001031386.1_2411 or lcl_NC_003071.7_prot_NP_001031387.1_2409 or lcl_NC_003071.7_prot_NP_178224.1_24 or lcl_NC_003071.7_prot_NP_565508.1_2410 or lcl_NC_003075.7_prot_NP_568049.1_7217 or lcl_NC_003075.7_prot_NP_974710.1_7218

18. D-Fructose-1,6-bisphosphate 1-phosphohydrolase, EC 3.1.3.11
   H2O, water + Fructose 1,6-bisphosphate → Orthophosphate + 2 H+, proton + D-Fructose 6-phosphate  (chloroplast)
   Genes: HCEF1 or lcl_NC_003074.8_prot_NP_001190083.1_7657 or lcl_NC_003074.8_prot_NP_190973.1_7656

19. Sedoheptulose 1,7-bisphosphate 1-phosphohydrolase, EC 3.1.3.11, 3.1.3.37
   H2O, water + Sedoheptulose 1,7-bisphosphate → Orthophosphate + Sedoheptulose 7-phosphate  (chloroplast)
   Genes: HCEF1 or SBPASE or lcl_NC_003074.8_prot_NP_191139.1_8004

Genes: lcl_NC_003075.7_prot_NP_001031647.1_2537, lcl_NC_003075.7_prot_NP_001078395.1_2533, lcl_NC_003075.7_prot_NP_001078396.1_2531, lcl_NC_003075.7_prot_NP_001118987.1_2532, lcl_NC_003075.7_prot_NP_001328869.1_2536, lcl_NC_003075.7_prot_NP_193288.2_2535, lcl_NC_003075.7_prot_NP_849391.2_2534, NADP-ME4, lcl_NC_003070.9_prot_NP_178093.1_12370, lcl_NC_003070.9_prot_NP_001031083.1_4394, lcl_NC_003070.9_prot_NP_001031262.1_10741, lcl_NC_003070.9_prot_NP_001031263.1_10742, lcl_NC_003070.9_prot_NP_001077811.1_11022, lcl_NC_003070.9_prot_NP_001185380.1_11020, lcl_NC_003070.9_prot_NP_173173.3_3318, lcl_NC_003070.9_prot_NP_177215.1_10739, lcl_NC_003070.9_prot_NP_564192.2_4393, lcl_NC_003070.9_prot_NP_565040.2_11021, lcl_NC_003070.9_prot_NP_974122.1_10740, AT5G58330, lcl_NC_003076.8_prot_NP_568875.2_9173, lcl_NC_003076.8_prot_NP_851214.1_9174, lcl_NC_003076.8_prot_NP_974958.1_9175, AAT, ASP5, lcl_NC_003071.7_prot_NP_001031394.1_2571, lcl_NC_003071.7_prot_NP_565529.1_2570, lcl_NC_003071.7_prot_NP_850022.1_2572, lcl_NC_003075.7_prot_NP_001031767.1_5843, lcl_NC_003075.7_prot_NP_001190885.1_5846, lcl_NC_003075.7_prot_NP_194927.1_5844, lcl_NC_003075.7_prot_NP_849483.1_5845, HCEF1, lcl_NC_003074.8_prot_NP_001190083.1_7657, lcl_NC_003074.8_prot_NP_190973.1_7656, TIM, lcl_NC_003071.7_prot_NP_001077931.1_2369, lcl_NC_003071.7_prot_NP_001323967.1_2370, lcl_NC_003071.7_prot_NP_179713.1_2371, EMB3119, AT5G44520, lcl_NC_003074.8_prot_NP_187130.1_750, lcl_NC_003076.8_prot_NP_001331391.1_6588, lcl_NC_003076.8_prot_NP_199265.1_6589, GAPCP-2, GAPCP-1, lcl_NC_003070.9_prot_NP_173080.1_3112, lcl_NC_003070.9_prot_NP_178071.1_12306, lcl_NC_003070.9_prot_NP_001077529.1_2478, lcl_NC_003070.9_prot_NP_001117276.1_2476, lcl_NC_003070.9_prot_NP_001184977.1_2477, lcl_NC_003070.9_prot_NP_001321059.1_2474, lcl_NC_003070.9_prot_NP_172750.1_2475, lcl_NC_003074.8_prot_NP_566796.2_4959, lcl_NC_003070.9_prot_NP_174996.1_6476, AT2G45290, AT3G60750, lcl_NC_003071.7_prot_NP_001324258.1_7017, lcl_NC_003071.7_prot_NP_566041.2_7018, lcl_NC_003074.8_prot_NP_001190145.1_8944, lcl_NC_003074.8_prot_NP_567103.1_8943, PDE345, FBA1, FBA2, lcl_NC_003071.7_prot_NP_001031386.1_2411, lcl_NC_003071.7_prot_NP_001031387.1_2409, lcl_NC_003071.7_prot_NP_178224.1_24, lcl_NC_003071.7_prot_NP_565508.1_2410, lcl_NC_003075.7_prot_NP_568049.1_7217, lcl_NC_003075.7_prot_NP_974710.1_7218, AT1G56190, PGK1, lcl_NC_003070.9_prot_NP_001117503.1_8397, lcl_NC_003070.9_prot_NP_176015.1_8396, lcl_NC_003070.9_prot_NP_178073.1_12308, lcl_NC_003070.9_prot_NP_849907.1_12309, lcl_NC_003074.8_prot_NP_187884.1_2288, SBPASE, lcl_NC_003074.8_prot_NP_191139.1_8004, lcl_NC_000932.1_prot_NP_051067.1_30, lcl_NC_003070.9_prot_NP_176880.1_10082, lcl_NC_003070.9_prot_NP_974098.1_10083, lcl_NC_003076.8_prot_NP_001031981.1_5503, lcl_NC_003076.8_prot_NP_001119331.1_5505, lcl_NC_003076.8_prot_NP_001318696.1_5507, lcl_NC_003076.8_prot_NP_198657.1_5504, lcl_NC_003076.8_prot_NP_198658.1_5506, lcl_NC_003076.8_prot_NP_198659.1_5508, PRK, lcl_NC_003070.9_prot_NP_174486.1_5798

Subsystem: Calvin-Benson cycle